# Protein processing in endoplasmic reticulum - Streptomyces sp. RPA4-2
KEGG pathway srpz04141
Organism: Streptomyces sp. RPA4-2 (Prokaryotes > Bacteria > Actinomycetota > Streptomyces)
Genes are placed on KEGG's reference pathway by orthology. The organism may not use every step.
Class: Genetic Information Processing > Folding, sorting and degradation

The endoplasmic reticulum (ER) is a subcellular organelle where proteins are folded with the help of lumenal chaperones. Newly synthesized peptides enter the ER via the sec61 pore and are glycosylated. Correctly folded proteins are packaged into transport vesicles that shuttle them to the Golgi complex. Misfolded proteins are retained within the ER lumen in complex with molecular chaperones. Proteins that are terminally misfolded bind to BiP and are directed toward degradation through the proteasome in a process called ER-associated degradation (ERAD). Accumulation of misfolded proteins in the ER causes ER stress and activates a signaling pathway called the unfolded protein response (UPR). In certain severe situations, however, the protective mechanisms activated by the UPR are not sufficient to restore normal ER function and cells die by apoptosis.

[Genes]
* HEP85_27050: ATP-binding protein [K13525]
* htpG (HEP85_02190): (GenBank) molecular chaperone HtpG [K04079]
* HEP85_28420: HSP90 family protein [K04079]
* HEP85_41040: HSP90 family protein [K04079]
* HEP85_37515: Hsp20/alpha crystallin family protein [K13993]
* HEP85_43180: Hsp20/alpha crystallin family protein [K13993]
